Transport, extracellular in Cutibacterium acnes HL005PA2 (part 2 of 3)
Subsystem of AGORA2 Cutibacterium acnes HL005PA2, a genome-scale metabolic model of Cutibacterium acnes HL005PA2, version 2.01. It holds 462 reactions and 120 genes.

- cerivastatin-M23-glucuronide [extracellular space] → cerivastatin-M23-glucuronide [cytosol]. transport of D-Glucuronate cerivastatin-M23-glucuronide, encoded by 765097.3.1467_58.peg.
- L-cysteine [extracellular space] + H+ [extracellular space] ⇌ L-cysteine [cytosol] + H+ [cytosol]. L-cysteine reversible transport via proton symport, no gene assigned.
- Deaminated Amiodarone Glucuronide (M14) [extracellular space] → Deaminated Amiodarone Glucuronide (M14) [cytosol]. transport of D-Glucuronate Deaminated Amiodarone Glucuronide (M14), encoded by 765097.3.1467_58.peg.
- Deaminated Amiodarone (M5) [cytosol] → Deaminated Amiodarone (M5) [extracellular space]. beta-glucuronidase reaction product export Deaminated Amiodarone (M5), no gene assigned.
- D-alanine [extracellular space] + H+ [extracellular space] ⇌ D-alanine [cytosol] + H+ [cytosol]. D-Alanine Transport via Proton Symport, encoded by (HMPREF9595_RS02250 or HMPREF9595_RS04080 or HMPREF9595_RS04075 or HMPREF9595_RS02135) or HMPREF9595_RS00730 or (unknown gene and (HMPREF9595_RS04080 or HMPREF9595_RS02250 or HMPREF9595_RS02135 or HMPREF9595_RS04075)).
- Diclofenac Acyl Glucuronide [extracellular space] → Diclofenac Acyl Glucuronide [cytosol]. transport of D-Glucuronate Diclofenac Acyl Glucuronide, encoded by 765097.3.1467_58.peg.
- Diclofenac [cytosol] → Diclofenac [extracellular space]. beta-glucuronidase reaction product export Diclofenac, no gene assigned.
- Di-N-Desethylamiodarone Glucuronide Conjugate (DDEA_Glc) [extracellular space] → Di-N-Desethylamiodarone Glucuronide Conjugate (DDEA_Glc) [cytosol]. transport of D-Glucuronate Di-N-Desethylamiodarone Glucuronide Conjugate (DDEA_Glc), encoded by 765097.3.1467_58.peg.
- Di-N-Desethylamiodarone (DDEA) [cytosol] → Di-N-Desethylamiodarone (DDEA) [extracellular space]. beta-glucuronidase reaction product export Di-N-Desethylamiodarone (DDEA), no gene assigned.
- Desmethylastemozole Glucuronide [extracellular space] → Desmethylastemozole Glucuronide [cytosol]. transport of D-Glucuronate Desmethylastemozole Glucuronide, encoded by 765097.3.1467_58.peg.
- Desmethylastemizole [cytosol] → Desmethylastemizole [extracellular space]. beta-glucuronidase reaction product export Desmethylastemizole, no gene assigned.
- ATP [cytosol] + Gemcitabine [extracellular space] + H2O [cytosol] → ADP [cytosol] + Gemcitabine [cytosol] + H+ [cytosol] + phosphate [cytosol]. Gemcitabine (2,2-difluorodeoxycytidine) Purine nucleoside ABC transporter, no gene assigned.
- 2,2-Difluorodeoxyuridine [cytosol] → 2,2-Difluorodeoxyuridine [extracellular space]. 2,2-Difluorodeoxyuridine export, no gene assigned.
- Digoxin 16-Glucuronide [extracellular space] → Digoxin 16-Glucuronide [cytosol]. transport of D-Glucuronate Digoxin 16-Glucuronide, encoded by 765097.3.1467_58.peg.
- Digoxin [cytosol] → Digoxin [extracellular space]. beta-glucuronidase reaction product export Digoxin, no gene assigned.
- Deleobuvir Glucuronide [extracellular space] → Deleobuvir Glucuronide [cytosol]. transport of D-Glucuronate Deleobuvir Glucuronide, encoded by 765097.3.1467_58.peg.
- Deleobuvir [cytosol] → Deleobuvir [extracellular space]. beta-glucuronidase reaction product export Deleobuvir, no gene assigned.
- 5-O-Desmethyl Donepezil [cytosol] → 5-O-Desmethyl Donepezil [extracellular space]. beta-glucuronidase reaction product export 5-O-Desmethyl Donepezil, no gene assigned.
- 6-O-Desmethyldonepezil [cytosol] → 6-O-Desmethyldonepezil [extracellular space]. beta-glucuronidase reaction product export 6-O-Desmethyldonepezil, no gene assigned.
- Donepezil Metabolite M11 [extracellular space] → Donepezil Metabolite M11 [cytosol]. transport of D-Glucuronate Donepezil Metabolite M11, encoded by 765097.3.1467_58.peg.
- Donepezil Metabolite M12 [extracellular space] → Donepezil Metabolite M12 [cytosol]. transport of D-Glucuronate Donepezil Metabolite M12, encoded by 765097.3.1467_58.peg.
- Donepezil Metabolite M13 [extracellular space] → Donepezil Metabolite M13 [cytosol]. transport of D-Glucuronate Donepezil Metabolite M13, encoded by 765097.3.1467_58.peg.
- Donepezil Metabolite M14 [extracellular space] → Donepezil Metabolite M14 [cytosol]. transport of D-Glucuronate Donepezil Metabolite M14, encoded by 765097.3.1467_58.peg.
- Donepezil Metabolite M9 [cytosol] → Donepezil Metabolite M9 [extracellular space]. beta-glucuronidase reaction product export Donepezil Metabolite M9, no gene assigned.
- Etravarine Dihydroxylated Glucuronide [extracellular space] → Etravarine Dihydroxylated Glucuronide [cytosol]. transport of D-Glucuronate Etravarine Dihydroxylated Glucuronide, encoded by 765097.3.1467_58.peg.
- Etravarine Dihydroxylated (M4, M5, M6) [cytosol] → Etravarine Dihydroxylated (M4, M5, M6) [extracellular space]. beta-glucuronidase reaction product export Etravarine Dihydroxylated (M4  M5  M6), no gene assigned.
- Dihydroxyvoriconazole Glucuronide [extracellular space] → Dihydroxyvoriconazole Glucuronide [cytosol]. transport of D-Glucuronate Dihydroxyvoriconazole Glucuronide, encoded by 765097.3.1467_58.peg.
- Dihydroxyvoriconazole [cytosol] → Dihydroxyvoriconazole [extracellular space]. beta-glucuronidase reaction product export Dihydroxyvoriconazole, no gene assigned.
- ATP [cytosol] + 2-deoxy-D-ribose [extracellular space] + H2O [cytosol] → ADP [cytosol] + 2-deoxy-D-ribose [cytosol] + H+ [cytosol] + phosphate [cytosol]. Deoxyribose transport via ABC system, encoded by HMPREF9595_RS04485 and HMPREF9595_RS04475 and HMPREF9595_RS04495 and HMPREF9595_RS04480.
- H+ [extracellular space] + D-serine [extracellular space] ⇌ H+ [cytosol] + D-serine [cytosol]. d_Serine transport via proton symport, encoded by HMPREF9595_RS04075 or HMPREF9595_RS02135 or HMPREF9595_RS04080 or HMPREF9595_RS02250.
- Dextrorphan O-Glucuronide [extracellular space] → Dextrorphan O-Glucuronide [cytosol]. transport of D-Glucuronate Dextrorphan O-Glucuronide, encoded by 765097.3.1467_58.peg.
- Dextrorphan [cytosol] → Dextrorphan [extracellular space]. beta-glucuronidase reaction product export Dextrorphan, no gene assigned.
- H+ [extracellular space] + D-lactate [extracellular space] ⇌ H+ [cytosol] + D-lactate [cytosol]. D-Lactate Transport via Proton Symport, no gene assigned.
- Efavirenz Glucuronide [extracellular space] → Efavirenz Glucuronide [cytosol]. transport of D-Glucuronate Efavirenz Glucuronide, encoded by 765097.3.1467_58.peg.
- Efavirenz [cytosol] → Efavirenz [extracellular space]. beta-glucuronidase reaction product export Efavirenz, no gene assigned.
- Eltrombopag Glucuronide (M2) [extracellular space] → Eltrombopag Glucuronide (M2) [cytosol]. transport of D-Glucuronate Eltrombopag Glucuronide (M2), encoded by 765097.3.1467_58.peg.
- Eltrombopag M3 (Glucuronide Conjugate) [extracellular space] → Eltrombopag M3 (Glucuronide Conjugate) [cytosol]. transport of D-Glucuronate Eltrombopag M3 (Glucuronide Conjugate), encoded by 765097.3.1467_58.peg.
- Eltrombopag M4 (Glucuronide Conjugate) [extracellular space] → Eltrombopag M4 (Glucuronide Conjugate) [cytosol]. transport of D-Glucuronate Eltrombopag M4 (Glucuronide Conjugate), encoded by 765097.3.1467_58.peg.
- Eltrombopag [cytosol] → Eltrombopag [extracellular space]. beta-glucuronidase reaction product export Eltrombopag, no gene assigned.
- Estradiol c [cytosol] → Estradiol c [extracellular space]. beta-glucuronidase reaction product export estradiol, no gene assigned.
- 17beta-estradiol 3-glucosiduronic acid [extracellular space] → 17beta-estradiol 3-glucosiduronic acid [cytosol]. Transport of estradiol-17-glucuronide, encoded by 765097.3.1467_58.peg.
- Estriol c [cytosol] → Estriol c [extracellular space]. beta-glucuronidase reaction product export estriol, no gene assigned.
- Estrone cytosol [cytosol] → Estrone cytosol [extracellular space]. beta-glucuronidase reaction product export estrone, no gene assigned.
- estrone 3-glucosiduronic acid [extracellular space] → estrone 3-glucosiduronic acid [cytosol]. Transport of Estrone-3-glucuronide, encoded by 765097.3.1467_58.peg.
- Ezetimibe Glucuronide [extracellular space] → Ezetimibe Glucuronide [cytosol]. transport of D-Glucuronate Ezetimibe Glucuronide, encoded by 765097.3.1467_58.peg.
- Ezetimibe [cytosol] → Ezetimibe [extracellular space]. beta-glucuronidase reaction product export Ezetimibe, no gene assigned.
- ATP [cytosol] + Fe2+ [extracellular space] + H2O [cytosol] → ADP [cytosol] + Fe2+ [cytosol] + H+ [cytosol] + phosphate [cytosol]. iron (II) transport via ABC system, encoded by HMPREF9595_RS11065.
- ATP [cytosol] + Fe3+ [extracellular space] + H2O [cytosol] → ADP [cytosol] + Fe3+ [cytosol] + H+ [cytosol] + phosphate [cytosol]. iron (III) transport via ABC system (EC 3.6.3.30), no gene assigned.
- ATP [cytosol] + 2 Citrate [extracellular space] + Fe3+ [extracellular space] + H2O [cytosol] → ADP [cytosol] + 2 Citrate [cytosol] + Fe3+ [cytosol] + H+ [cytosol] + phosphate [cytosol]. iron (III) dicitrate transport via ABC system, encoded by HMPREF9595_RS03790 or HMPREF9595_RS00775.
- Formate [extracellular space] ⇌ Formate [cytosol]. formate transport via diffusion, no gene assigned.
- D-Fructose [extracellular space] + Phosphoenolpyruvate [cytosol] → D-Fructose 1-phosphate [cytosol] + Pyruvate [cytosol]. D-fructose transport via PEP:Pyr PTS, encoded by HMPREF9595_RS05110 and HMPREF9595_RS06100 and unknown gene and (HMPREF9595_RS00300 or HMPREF9595_RS05110) and HMPREF9595_RS05110.
- fluvstatin-glucuronide [extracellular space] → fluvstatin-glucuronide [cytosol]. transport of D-Glucuronate fluvstatin-glucuronide, encoded by 765097.3.1467_58.peg.
- des-isopropyl-dihydro-fluvastatin-tetranor-glucuronide [extracellular space] → des-isopropyl-dihydro-fluvastatin-tetranor-glucuronide [cytosol]. transport of D-Glucuronate des-isopropyl-dihydro-fluvastatin-tetranor-glucuronide, encoded by 765097.3.1467_58.peg.
- des-isopropyl-dihydro-fluvastatin-tetranor [cytosol] → des-isopropyl-dihydro-fluvastatin-tetranor [extracellular space]. beta-glucuronidase reaction product export des-isopropyl-dihydro-fluvastatin-tetranor, no gene assigned.
- fluvastatin [cytosol] → fluvastatin [extracellular space]. beta-glucuronidase reaction product export fluvastatin, no gene assigned.
- galactitol [extracellular space] + Phosphoenolpyruvate [cytosol] → Galactitol 1-phosphate [cytosol] + Pyruvate [cytosol]. Galactitol transport via PEP:Pyr PTS, encoded by (HMPREF9595_RS04510 or HMPREF9595_RS06170) and (HMPREF9595_RS06175 or HMPREF9595_RS06125) and HMPREF9595_RS04515 and unknown gene and HMPREF9595_RS06100.
- ATP [cytosol] + D-Galactose [extracellular space] + H2O [cytosol] → ADP [cytosol] + D-Galactose [cytosol] + H+ [cytosol] + phosphate [cytosol]. D-galactose transport via ABC system (EC 3.6.3.17), no gene assigned.
- D-Galactose [extracellular space] ⇌ D-Galactose [cytosol]. Galactose Transport (Uniport), no gene assigned.
- D-Galactose [extracellular space] + 2 H+ [extracellular space] → D-Galactose [cytosol] + 2 H+ [cytosol]. D-Galactose Transport via Proton Symport, encoded by HMPREF9595_RS09470.
- D-Glucosamine [extracellular space] + Phosphoenolpyruvate [cytosol] → D-Glucosamine 6-phosphate [cytosol] + Pyruvate [cytosol]. D-glucosamine transport via PEP:Pyr PTS, encoded by unknown gene and HMPREF9595_RS06100.
- glycolaldehyde [extracellular space] ⇌ glycolaldehyde [cytosol]. Glycoaldehydye reversible transport, no gene assigned.
- glucuronide-conjugate of 3-methoxy-acetaminophen [extracellular space] → glucuronide-conjugate of 3-methoxy-acetaminophen [cytosol]. transport of D-Glucuronate glucuronide-conjugate of 3-methoxy-acetaminophen, encoded by 765097.3.1467_58.peg.
- D-glucuronate [extracellular space] + H+ [extracellular space] ⇌ D-glucuronate [cytosol] + H+ [cytosol]. glucuronate transport in via proton symport, no gene assigned.
- D-glucose [extracellular space] + Phosphoenolpyruvate [cytosol] → D-Glucose 6-phosphate [cytosol] + Pyruvate [cytosol]. D-glucose transport via PEP:Pyr PTS, encoded by (unknown gene and HMPREF9595_RS05845 and unknown genes and HMPREF9595_RS06100 and unknown gene and HMPREF9595_RS05845).
- D-glucose [extracellular space] + H+ [extracellular space] → D-glucose [cytosol] + H+ [cytosol]. D-glucose transport in via proton symport, encoded by HMPREF9595_RS09470.
- Galantamine Glucuronide [extracellular space] → Galantamine Glucuronide [cytosol]. transport of D-Glucuronate Galantamine Glucuronide, encoded by 765097.3.1467_58.peg.
- Galantamine [cytosol] → Galantamine [extracellular space]. beta-glucuronidase reaction product export Galantamine, no gene assigned.
- ATP [cytosol] + Glycyl-L-asparagine [extracellular space] + H2O [cytosol] → ADP [cytosol] + Glycyl-L-asparagine [cytosol] + H+ [cytosol] + phosphate [cytosol]. Glycyl-L-asparagine transport via ABC system, encoded by HMPREF9595_RS09965 or (HMPREF9595_RS09775 or HMPREF9595_RS09970) or HMPREF9595_RS02985 or HMPREF9595_RS09985.
- ATP [cytosol] + Glycyl-L-aspartate [extracellular space] + H2O [cytosol] → ADP [cytosol] + Glycyl-L-aspartate [cytosol] + H+ [cytosol] + phosphate [cytosol]. Glycyl-L-aspartate transport via ABC system, encoded by HMPREF9595_RS09965 or (HMPREF9595_RS09970 or HMPREF9595_RS09775) or HMPREF9595_RS02985 or HMPREF9595_RS09985.
- ATP [cytosol] + glycine betaine [extracellular space] + H2O [cytosol] → ADP [cytosol] + glycine betaine [cytosol] + H+ [cytosol] + phosphate [cytosol]. Glycine betaine transport via ABC system, encoded by (HMPREF9595_RS02900 or HMPREF9595_RS06345) or HMPREF9595_RS06330 or HMPREF9595_RS06335.
- ATP [cytosol] + Glycerol 3-phosphate [extracellular space] + H2O [cytosol] → ADP [cytosol] + Glycerol 3-phosphate [cytosol] + H+ [cytosol] + phosphate [cytosol]. sn-Glycerol 3-phosphate transport via ABC system (EC 3.6.3.20), encoded by HMPREF9595_RS06285.
- ATP [cytosol] + Gly-Cys [extracellular space] + H2O [cytosol] → ADP [cytosol] + Gly-Cys [cytosol] + H+ [cytosol] + phosphate [cytosol]. Gly-Cys ABC transporter, encoded by HMPREF9595_RS09965 or (HMPREF9595_RS09970 or HMPREF9595_RS09775) or HMPREF9595_RS02985 or HMPREF9595_RS09985.
- Glycerol [cytosol] ⇌ Glycerol [extracellular space]. Glycerol Transport via Channel, encoded by HMPREF9595_RS04180.
- ATP [cytosol] + Glycyl-L-glutamine [extracellular space] + H2O [cytosol] → ADP [cytosol] + Glycyl-L-glutamine [cytosol] + H+ [cytosol] + phosphate [cytosol]. Glycyl-L-glutamine transport via ABC system, encoded by HMPREF9595_RS09965 or (HMPREF9595_RS09775 or HMPREF9595_RS09970) or HMPREF9595_RS02985 or HMPREF9595_RS09985.
- ATP [cytosol] + Glycyl-L-glutamate [extracellular space] + H2O [cytosol] → ADP [cytosol] + Glycyl-L-glutamate [cytosol] + H+ [cytosol] + phosphate [cytosol]. Glycyl-L-glutamate transport via ABC system, encoded by HMPREF9595_RS09965 or (HMPREF9595_RS09970 or HMPREF9595_RS09775) or HMPREF9595_RS02985 or HMPREF9595_RS09985.
- Glycylleucine [extracellular space] + H+ [extracellular space] → Glycylleucine [cytosol] + H+ [cytosol]. Transport of Glycylleucine by the Apical Pept1 Amino Acid Transporters, encoded by HMPREF9595_RS09965 or (HMPREF9595_RS09775 or HMPREF9595_RS09970) or HMPREF9595_RS02985 or HMPREF9595_RS09985.
- ATP [cytosol] + Glycyl-L-methionine [extracellular space] + H2O [cytosol] → ADP [cytosol] + Glycyl-L-methionine [cytosol] + H+ [cytosol] + phosphate [cytosol]. Glycyl-L-methionine transport via ABC system, encoded by HMPREF9595_RS09965 or (HMPREF9595_RS09775 or HMPREF9595_RS09970) or HMPREF9595_RS02985 or HMPREF9595_RS09985.
- ATP [cytosol] + Glycylphenylalanine [extracellular space] + H2O [cytosol] → ADP [cytosol] + Glycylphenylalanine [cytosol] + H+ [cytosol] + phosphate [cytosol]. Glycyl-L-phenylalanine transport via ABC system, encoded by HMPREF9595_RS09965 or (HMPREF9595_RS09970 or HMPREF9595_RS09775) or HMPREF9595_RS02985 or HMPREF9595_RS09985.
- ATP [cytosol] + Glycylproline [extracellular space] + H2O [cytosol] → ADP [cytosol] + Glycylproline [cytosol] + H+ [cytosol] + phosphate [cytosol]. Glycyl-L-proline transport via ABC system, encoded by HMPREF9595_RS09965 or (HMPREF9595_RS09970 or HMPREF9595_RS09775) or HMPREF9595_RS02985 or HMPREF9595_RS09985.
- ATP [cytosol] + Glycyl-L-tyrosine [extracellular space] + H2O [cytosol] → ADP [cytosol] + Glycyl-L-tyrosine [cytosol] + H+ [cytosol] + phosphate [cytosol]. Glycyl-L-tyrosine transport via ABC system, encoded by HMPREF9595_RS09965 or (HMPREF9595_RS09970 or HMPREF9595_RS09775) or HMPREF9595_RS02985 or HMPREF9595_RS09985.
- Glycine [extracellular space] + H+ [extracellular space] ⇌ Glycine [cytosol] + H+ [cytosol]. Glycine Reversible Transport via Proton Symport, encoded by 765097.3.1518_7.peg or 765097.3.1519_7.peg or 765097.3.1922_7.peg or 765097.3.1942_7.peg.
- Gemfibrozil 1-O-Beta-Glucuronide [extracellular space] → Gemfibrozil 1-O-Beta-Glucuronide [cytosol]. transport of D-Glucuronate Gemfibrozil 1-O-Beta-Glucuronide, encoded by 765097.3.1467_58.peg.
- M3 Glucuronide [extracellular space] → M3 Glucuronide [cytosol]. transport of D-Glucuronate M3 Glucuronide, encoded by 765097.3.1467_58.peg.
- Gemfibrozil M3 (Benzoic Acid Metabolite) [cytosol] → Gemfibrozil M3 (Benzoic Acid Metabolite) [extracellular space]. beta-glucuronidase reaction product export Gemfibrozil M3 (Benzoic Acid Metabolite), no gene assigned.
- M2 Glucuronide [extracellular space] → M2 Glucuronide [cytosol]. transport of D-Glucuronate M2 Glucuronide, encoded by 765097.3.1467_58.peg.
- Gemfibrozil M2 (Benzyl Alcohol Metabolite) [cytosol] → Gemfibrozil M2 (Benzyl Alcohol Metabolite) [extracellular space]. beta-glucuronidase reaction product export Gemfibrozil M2 (Benzyl Alcohol Metabolite), no gene assigned.
- M1 Glucuronide [extracellular space] → M1 Glucuronide [cytosol]. transport of D-Glucuronate M1 Glucuronide, encoded by 765097.3.1467_58.peg.
- Gemfibrozil M1 (4-Ring Hydroxylated Metabolite) [cytosol] → Gemfibrozil M1 (4-Ring Hydroxylated Metabolite) [extracellular space]. beta-glucuronidase reaction product export Gemfibrozil M1 (4-Ring Hydroxylated Metabolite), no gene assigned.
- Gemfibrozil [cytosol] → Gemfibrozil [extracellular space]. beta-glucuronidase reaction product export Gemfibrozil, no gene assigned.
- glucuronide-thiomethyl-acetaminophen conjugate [extracellular space] → glucuronide-thiomethyl-acetaminophen conjugate [cytosol]. transport of D-Glucuronate glucuronide-thiomethyl-acetaminophen conjugate, encoded by 765097.3.1467_58.peg.
- H2O [extracellular space] ⇌ H2O [cytosol]. H2O Transport via Diffusion, no gene assigned.
- ATP [cytosol] + H2O [cytosol] + Protoheme [extracellular space] → ADP [cytosol] + H+ [cytosol] + Protoheme [cytosol] + phosphate [cytosol]. Heme transport via ABC system (EC 3.6.3.41), no gene assigned.
- ATP [cytosol] + H2O [cytosol] + Hg2+ [cytosol] → ADP [cytosol] + H+ [cytosol] + Hg2+ [extracellular space] + phosphate [cytosol]. Mercury (Hg+2) ABC transporter, encoded by HMPREF9595_RS03950 or HMPREF9595_RS00345.
- 4-Amino-5-hydroxymethyl-2-methylpyrimidine [extracellular space] + ATP [cytosol] + H2O [cytosol] → 4-Amino-5-hydroxymethyl-2-methylpyrimidine [cytosol] + ADP [cytosol] + H+ [cytosol] + phosphate [cytosol]. Hydroxymethylpyrimidine transport via ABC, encoded by 765097.3.1267_29_28.peg or 765097.3.1267_29_28.peg.
- Hesperetin 3,7-Diglucuronide [extracellular space] → Hesperetin 3,7-Diglucuronide [cytosol]. transport of D-Glucuronate Hesperetin 3 7-Diglucuronide, encoded by 765097.3.1467_58.peg.
- Hesperetin 3-O-Glucuronide 7-Sulfate [extracellular space] → Hesperetin 3-O-Glucuronide 7-Sulfate [cytosol]. transport of D-Glucuronate Hesperetin 3-O-Glucuronide 7-Sulfate, encoded by 765097.3.1467_58.peg.
- Hesperetin 3-O-Sulfate [cytosol] → Hesperetin 3-O-Sulfate [extracellular space]. beta-glucuronidase reaction product export Hesperetin 3-O-Sulfate, no gene assigned.
- Hesperetin 7-O-Glucuronide 3-Sulfate [extracellular space] → Hesperetin 7-O-Glucuronide 3-Sulfate [cytosol]. transport of D-Glucuronate Hesperetin 7-O-Glucuronide 3-Sulfate, encoded by 765097.3.1467_58.peg.
- Hesperetin 7-O-Sulfate [cytosol] → Hesperetin 7-O-Sulfate [extracellular space]. beta-glucuronidase reaction product export Hesperetin 7-O-Sulfate, no gene assigned.
- Hesperetin [cytosol] → Hesperetin [extracellular space]. beta-glucuronidase reaction product export Hesperetin, no gene assigned.
- Hypoxanthine [extracellular space] ⇌ Hypoxanthine [cytosol]. Hypoxanthine Transport, encoded by HMPREF9595_RS06690.
- ibuprofen acyl glucuronide [extracellular space] → ibuprofen acyl glucuronide [cytosol]. transport of D-Glucuronate ibuprofen acyl glucuronide, encoded by 765097.3.1467_58.peg.
- ibuprofen-S [cytosol] → ibuprofen-S [extracellular space]. beta-glucuronidase reaction product export ibuprofen-S, no gene assigned.
- H+ [extracellular space] + L-isoleucine [extracellular space] ⇌ H+ [cytosol] + L-isoleucine [cytosol]. L-isoleucine reversible transport via proton symport, encoded by HMPREF9595_RS10555.
- L-isoleucine [extracellular space] + Sodium [extracellular space] → L-isoleucine [cytosol] + Sodium [cytosol]. Transport of L-Isoleucine  via Sodium Symport, encoded by 765097.3.120_27.peg.
- Indomethacin Glucuronide [extracellular space] → Indomethacin Glucuronide [cytosol]. transport of D-Glucuronate Indomethacin Glucuronide, encoded by 765097.3.1467_58.peg.
- Indomethacin [cytosol] → Indomethacin [extracellular space]. beta-glucuronidase reaction product export Indomethacin, no gene assigned.
- H+ [extracellular space] + Indole [extracellular space] ⇌ H+ [cytosol] + Indole [cytosol]. Indole transport via proton symport, reversible, no gene assigned.
- H+ [extracellular space] + myo-inositol [extracellular space] ⇌ H+ [cytosol] + myo-inositol [cytosol]. Transport of Inositol via Proton Symport (EC 2.6.1.42), encoded by HMPREF9595_RS06620.
- Indanyl Glucuronide M1 [extracellular space] → Indanyl Glucuronide M1 [cytosol]. transport of D-Glucuronate Indanyl Glucuronide M1, encoded by 765097.3.1467_58.peg.
- Indinavir [cytosol] → Indinavir [extracellular space]. beta-glucuronidase reaction product export Indinavir, no gene assigned.
- Isosorbide 5-Mononitrate 2-Beta-D-Glucuronide [extracellular space] → Isosorbide 5-Mononitrate 2-Beta-D-Glucuronide [cytosol]. transport of D-Glucuronate Isosorbide 5-Mononitrate 2-Beta-D-Glucuronide, encoded by 765097.3.1467_58.peg.
- Isosorbide 5-Mononitrate [cytosol] → Isosorbide 5-Mononitrate [extracellular space]. beta-glucuronidase reaction product export Isosorbide 5-Mononitrate, no gene assigned.
- Ketoprofen Glucuronide [extracellular space] → Ketoprofen Glucuronide [cytosol]. transport of D-Glucuronate Ketoprofen Glucuronide, encoded by 765097.3.1467_58.peg.
- Ketoprofen (2-(3-Benzoylphenyl)Propionic Acid) [cytosol] → Ketoprofen (2-(3-Benzoylphenyl)Propionic Acid) [extracellular space]. beta-glucuronidase reaction product export Ketoprofen (2-(3-Benzoylphenyl)Propionic Acid), no gene assigned.
- H+ [extracellular space] + Lactulose [extracellular space] ⇌ H+ [cytosol] + Lactulose [cytosol]. Lactulose transport via proton symport, no gene assigned.
- H+ [extracellular space] + L-leucine [extracellular space] ⇌ H+ [cytosol] + L-leucine [cytosol]. L-leucine reversible transport via proton symport, encoded by HMPREF9595_RS10555.
- L-leucine [extracellular space] + Sodium [extracellular space] → L-leucine [cytosol] + Sodium [cytosol]. Transport of L-Leucine via Sodium Symport, encoded by 765097.3.120_27.peg.
- Losartan-E3174/ losartan-M6 [cytosol] → Losartan-E3174/ losartan-M6 [extracellular space]. beta-glucuronidase reaction product export Losartan-E3174/ losartan-M6, no gene assigned.
- Losartan-N1-glucuronide [extracellular space] → Losartan-N1-glucuronide [cytosol]. transport of D-Glucuronate Losartan-N1-glucuronide, encoded by 765097.3.1467_58.peg.
- Losartan-M4 (glucuronide derivative) [extracellular space] → Losartan-M4 (glucuronide derivative) [cytosol]. transport of D-Glucuronate Losartan-M4 (glucuronide derivative), encoded by 765097.3.1467_58.peg.
- Losartan-N2-glucuronide / Losartan-M7 [extracellular space] → Losartan-N2-glucuronide / Losartan-M7 [cytosol]. transport of D-Glucuronate Losartan-N2-glucuronide / Losartan-M7, encoded by 765097.3.1467_58.peg.
- Losartan [cytosol] → Losartan [extracellular space]. beta-glucuronidase reaction product export Losartan, no gene assigned.
- H+ [extracellular space] + L-lactate [extracellular space] ⇌ H+ [cytosol] + L-lactate [cytosol]. L-Lactate Reversible Transport via Proton Symport, encoded by HMPREF9595_RS05225.
- ATP [cytosol] + H2O [cytosol] + Maltohexaose [extracellular space] → ADP [cytosol] + H+ [cytosol] + Maltohexaose [cytosol] + phosphate [cytosol]. maltohexaose transport via ABC system, encoded by (HMPREF9595_RS02185 or HMPREF9595_RS02550) or (HMPREF9595_RS06315 or HMPREF9595_RS02545 or HMPREF9595_RS02180 or HMPREF9595_RS02540) or (HMPREF9595_RS02190 or HMPREF9595_RS02555).
- ATP [cytosol] + H2O [cytosol] + maltotriose [extracellular space] → ADP [cytosol] + H+ [cytosol] + maltotriose [cytosol] + phosphate [cytosol]. Maltotriose transport via ABC system (EC 3.6.3), encoded by (HMPREF9595_RS02190 or HMPREF9595_RS02555) and (HMPREF9595_RS02545 or HMPREF9595_RS06315 or HMPREF9595_RS02540 or HMPREF9595_RS02180) and (HMPREF9595_RS02185 or HMPREF9595_RS02550) and unknown gene.
- ATP [cytosol] + H2O [cytosol] + Maltose [extracellular space] → ADP [cytosol] + H+ [cytosol] + Maltose [cytosol] + phosphate [cytosol]. maltose transport via ABC system (EC 3.6.3.19), encoded by (HMPREF9595_RS02550 or HMPREF9595_RS02185) and (HMPREF9595_RS02545 or HMPREF9595_RS06315 or HMPREF9595_RS02540 or HMPREF9595_RS02180) and (HMPREF9595_RS02190 or HMPREF9595_RS02555).
- Maltose [extracellular space] + Phosphoenolpyruvate [cytosol] → Maltose 6-phosphate [cytosol] + Pyruvate [cytosol]. maltose transport via PEP:Pyr PTS, encoded by unknown gene and HMPREF9595_RS06100 and unknown genes.
- ATP [cytosol] + H2O [cytosol] + D-Mannose [extracellular space] → ADP [cytosol] + H+ [cytosol] + D-Mannose [cytosol] + phosphate [cytosol]. mannose transport via ABC transporter, no gene assigned.
- D-Mannose [extracellular space] + Phosphoenolpyruvate [cytosol] → D-Mannose 6-phosphate [cytosol] + Pyruvate [cytosol]. D-mannose transport via PEP:Pyr PTS, encoded by HMPREF9595_RS06100 and HMPREF9595_RS00305 and HMPREF9595_RS00305 and unknown gene and HMPREF9595_RS00305.
- Midazolam-Glucuronide [extracellular space] → Midazolam-Glucuronide [cytosol]. transport of D-Glucuronate Midazolam-glucuronide, encoded by 765097.3.1467_58.peg.
- Midazolam Glucuronide [extracellular space] → Midazolam Glucuronide [cytosol]. transport of D-Glucuronate Midazolam Glucuronide, encoded by 765097.3.1467_58.peg.
- Midazolam [cytosol] → Midazolam [extracellular space]. beta-glucuronidase reaction product export Midazolam, no gene assigned.
- ATP [cytosol] + H2O [cytosol] + L-methionyl-L-alanine [extracellular space] → ADP [cytosol] + H+ [cytosol] + L-methionyl-L-alanine [cytosol] + phosphate [cytosol]. L-methionyl-L-alanine transport via ABC system, encoded by HMPREF9595_RS09965 or (HMPREF9595_RS09775 or HMPREF9595_RS09970) or HMPREF9595_RS02985 or HMPREF9595_RS09985.
- ATP [cytosol] + H2O [cytosol] + D-Methionine [extracellular space] → ADP [cytosol] + H+ [cytosol] + D-Methionine [cytosol] + phosphate [cytosol]. D-methionine transport via ABC system, encoded by unknown gene and HMPREF9595_RS00670 and (WP_002545210.1 or HMPREF9595_RS00660).
- ATP [cytosol] + H2O [cytosol] + L-Methionine Sulfoxide [extracellular space] → ADP [cytosol] + H+ [cytosol] + L-Methionine Sulfoxide [cytosol] + phosphate [cytosol]. L-methionine S-oxide transport via ABC system, encoded by (HMPREF9595_RS00660 or WP_002545210.1) and HMPREF9595_RS00670 and unknown gene.
- ATP [cytosol] + H2O [cytosol] + L-methionine-R-sulfoxide [extracellular space] → ADP [cytosol] + H+ [cytosol] + L-methionine-R-sulfoxide [cytosol] + phosphate [cytosol]. L-methionine R-oxide transport via ABC system, encoded by HMPREF9595_RS00670 and unknown gene and (HMPREF9595_RS00660 or WP_002545210.1).
- ATP [cytosol] + H2O [cytosol] + L-methionine [extracellular space] → ADP [cytosol] + H+ [cytosol] + L-methionine [cytosol] + phosphate [cytosol]. L-methionine transport via ABC system, encoded by 765097.3.2270_24.peg or 765097.3.2271_23.peg or 765097.3.2272_25.peg.
- Misonidazole Glucuronide [extracellular space] → Misonidazole Glucuronide [cytosol]. transport of D-Glucuronate Misonidazole Glucuronide, encoded by 765097.3.1467_58.peg.
- Misonidazole [cytosol] → Misonidazole [extracellular space]. beta-glucuronidase reaction product export Misonidazole, no gene assigned.
- Menaquinone 8 [cytosol] ⇌ Menaquinone 8 [extracellular space]. Menaquinone Secretion/ Uptake (Menaquinone 8), no gene assigned.
- D-Mannitol [extracellular space] + Phosphoenolpyruvate [cytosol] → D-Mannitol 1-phosphate [cytosol] + Pyruvate [cytosol]. mannitol transport via PEP:Pyr PTS, encoded by unknown gene and (HMPREF9595_RS08010 or HMPREF9595_RS11960) and unknown gene and HMPREF9595_RS06100 and (HMPREF9595_RS11960 or HMPREF9595_RS08010).
- H+ [extracellular space] + Mn2+ [extracellular space] → H+ [cytosol] + Mn2+ [cytosol]. manganese transport in via proton symport, encoded by HMPREF9595_RS10535.
- Morphine 3-Glucuronide [extracellular space] → Morphine 3-Glucuronide [cytosol]. transport of D-Glucuronate Morphine 3-Glucuronide, encoded by 765097.3.1467_58.peg.
- Morphine 6-Glucuronide [extracellular space] → Morphine 6-Glucuronide [cytosol]. transport of D-Glucuronate Morphine 6-Glucuronide, encoded by 765097.3.1467_58.peg.
- Morphine [cytosol] → Morphine [extracellular space]. beta-glucuronidase reaction product export Morphine, no gene assigned.
- Metronidazole Beta-D-Glucuronide [extracellular space] → Metronidazole Beta-D-Glucuronide [cytosol]. transport of D-Glucuronate Metronidazole Beta-D-Glucuronide, encoded by 765097.3.1467_58.peg.